B_producta (DriesClose/Validation-PaRMMoSaHN): FUCDEGRA-NP
Organism: an organism or community that the file does not name
6 reactions and 8 genes.

reaction | equation | compartment | EC | gene rule | PMID
1,2-Ethanediol:NAD+ oxidoreductase | NAD + 1,2-Ethanediol <-> H+ + NADH + Glycolaldehyde | cytosol | 1.1.1.77 | OCPOBL_06500 or OCPOBL_08295 or OCPOBL_14770 or OCPOBL_15640 or OCPOBL_18875 | -
Propane-1,2-diol:NAD+ oxidoreductase | NAD + 1,2-Propanediol <-> H+ + NADH + L-Lactaldehyde | cytosol | 1.1.1.77 | OCPOBL_06500 or OCPOBL_08295 or OCPOBL_14770 or OCPOBL_15640 or OCPOBL_18875 | -
(S)-Propane-1,2-diol:NAD+ oxidoreductase | NAD + (2S)-propane-1,2-diol <-> H+ + NADH + L-Lactaldehyde | cytosol | 1.1.1.77 | OCPOBL_06500 or OCPOBL_08295 or OCPOBL_14770 or OCPOBL_15640 or OCPOBL_18875 | -
(R)-Propane-1,2-diol:NAD+ oxidoreductase | NAD + (R)-1,2-Propanediol <-> H+ + NADH + D-Lactaldehyde | cytosol | 1.1.1.77 | OCPOBL_06500 or OCPOBL_08295 or OCPOBL_14770 or OCPOBL_15640 or OCPOBL_18875 | -
L-Rhamnofuranose:NAD+ 1-oxidoreductase | NAD + L-Rhamnofuranose <-> H+ + NADH + L-Rhamno-1,4-lactone | cytosol | 1.1.1.173 | OCPOBL_03325 or OCPOBL_27160 or OCPOBL_27470 | -
L-fucose:NAD+ 1-oxidoreductase | NAD + L-Fucose <-> H+ + NADH + L-Fucono-1,5-lactone | cytosol | 1.1.1.173 | OCPOBL_03325 or OCPOBL_27160 or OCPOBL_27470 | -

Genes: OCPOBL_06500, OCPOBL_08295, OCPOBL_14770, OCPOBL_15640, OCPOBL_18875, OCPOBL_03325, OCPOBL_27160, OCPOBL_27470